AGORA2 Bacteroides sp 14 A: Lysine metabolism
Organism: Bacteroides sp 14 A
5 reactions and 4 genes.

reaction | equation | compartment | EC | gene rule | PMID
L,L-diaminopimelate aminotransferase | LL-2,6-Diaminoheptanedioate + 2-Oxoglutarate <-> L-glutamate + H2O + H+ + 2,3,4,5-Tetrahydrodipicolinate | cytosol | 2.6.1.83 | K429_RS0126935 | -
diaminopimelate epimerase | LL-2,6-Diaminoheptanedioate <-> meso-2,6-Diaminoheptanedioate | cytosol | 5.1.1.7 | K429_RS0126930 | -
diaminopimelate decarboxylase | meso-2,6-Diaminoheptanedioate + H+ -> CO2 + L-lysine | cytosol | 4.1.1.20 | K429_RS0128005 | -
Lysine 2,3-aminomutase (EC 5.4.3.2) | L-lysine <-> (3S)-3,6-Diaminohexanoate | cytosol | 5.4.3.2 | K429_RS0119925 | -
L-2-Amino-6-oxopimelate conversion to 2,3,4,5-Tetrahydrodipicolinate (spontaneous) | L-2-Amino-6-oxopimelate -> H2O + H+ + 2,3,4,5-Tetrahydrodipicolinate | cytosol | - | - | -